One subsystem of EMBL GEMs Lactobacillus siliginis DSM 22696, a genome-scale metabolic model of Lactobacillus siliginis DSM 22696: 16 reactions and 20 genes.
The model file names no subsystems; reactions are grouped by the subsystem or pathway that their identifiers have in BiGG, VMH, KEGG or MetaCyc, so a group may be only a fragment of its pathway.

1. Alcohol dehydrogenase (ethanol, NADP), EC 1.1.1.1, 1.1.1.184, 1.1.1.2
   Ethanol + NADP+ <-> Acetaldehyde + H+ + NADPH  (cytosol)
   Genes: WP_057809398.1

2. Enolase, EC 4.2.1.11
   D-Glycerate 2-phosphate <-> H2O + Phosphoenolpyruvate  (cytosol)
   Genes: WP_057809280.1

3. Pyruvate kinase, EC 2.7.1.40
   ADP + H+ + Phosphoenolpyruvate -> ATP + Pyruvate  (cytosol)
   Genes: WP_057808996.1

4. L-lactate dehydrogenase, EC 1.1.1.27
   L-Lactate + NAD+ <-> H+ + NADH + Pyruvate  (cytosol)
   Genes: WP_057808503.1 or WP_057811604.1

5. Pyruvate dehydrogenase, EC 2.3.1.12
   CoA + NAD+ + Pyruvate -> Acetyl-CoA + CO2 + NADH  (cytosol)
   Genes: (WP_057811118.1 and WP_057811120.1 and WP_057811121.1) or (WP_057811118.1 and WP_057811120.1 and WP_057811121.1 and WP_057811122.1)

6. Glycine-cleavage complex, EC 1.8.1.4
   NAD+ + Dihydrolipolprotein -> H+ + NADH + Lipoylprotein  (cytosol)
   Genes: WP_057811118.1

7. Phosphoglycerate mutase, EC 5.4.2.12
   D-Glycerate 2-phosphate <-> 3-Phospho-D-glycerate  (cytosol)
   Genes: WP_057808355.1 or WP_057808461.1 or WP_057809898.1

8. Phosphoglycerate kinase, EC 2.7.2.3
   3-Phospho-D-glycerate + ATP <-> 3-Phospho-D-glyceroyl phosphate + ADP  (cytosol)
   Genes: WP_057809272.1

9. Glyceraldehyde-3-phosphate dehydrogenase, EC 1.2.1.59
   Glyceraldehyde 3-phosphate + NAD+ + Phosphate <-> 3-Phospho-D-glyceroyl phosphate + H+ + NADH  (cytosol)
   Genes: WP_057809270.1

10. Triose-phosphate isomerase, EC 5.3.1.1
   Dihydroxyacetone phosphate <-> Glyceraldehyde 3-phosphate  (cytosol)
   Genes: WP_057809278.1

11. Glucose-6-phosphate phosphatase, EC 3.1.3.9
   D-Glucose 6-phosphate + H2O -> D-Glucose + Phosphate  (cytosol)
   Genes: WP_057809932.1

12. Hexokinase (D-glucose:ATP), EC 2.7.1.2
   ATP + D-Glucose -> ADP + D-Glucose 6-phosphate + H+  (cytosol)
   Genes: WP_057808357.1 or WP_057809332.1

13. Glucose-6-phosphate isomerase, EC 5.3.1.9
   D-Glucose 6-phosphate <-> D-Fructose 6-phosphate  (cytosol)
   Genes: WP_057809336.1

14. Glycogen phosphorylase
   Glycogen + Phosphate -> D-Glucose 1-phosphate  (cytosol)

15. Glucose-1-phosphate adenylyltransferase, EC 2.7.7.27
   ATP + D-Glucose 1-phosphate + H+ -> ADPglucose + Diphosphate  (cytosol)
   Genes: WP_057809207.1

16. Glycogen synthase (ADPGlc), EC 2.4.1.21
   ADPglucose -> ADP + Glycogen + H+  (cytosol)

Subsystem: Glycolysis / Gluconeogenesis